One subsystem of iML1515_TGECKO (SchubertP/DeleteriousGenes), a genome-scale metabolic model of Escherichia coli str. K-12 substr. MG1655: 2194 reactions and 6 genes (part 16 of 16).

2058. Tetracycline transport via diffusion (extracellular to periplasm) (rev) (iso4)
   Tetracycline [periplasm] + 0.134426 Outer membrane porin C [extracellular space] → Tetracycline [extracellular space] + flux reverse coupling for R_TTRCYCtex [cytosol]
   Genes: ompC

2059. Chloramphenicol transport via diffusion (extracellular to periplasm) (iso1)
   Chloramphenicol [extracellular space] + 0.712857 Outer membrane porin PhoE [extracellular space] → Chloramphenicol [periplasm]
   Genes: phoE

2060. Chloramphenicol transport via diffusion (extracellular to periplasm) (iso1) (rev)
   Chloramphenicol [periplasm] + 0.712857 Outer membrane porin PhoE [extracellular space] → Chloramphenicol [extracellular space]
   Genes: phoE

2061. Chloramphenicol transport via diffusion (extracellular to periplasm) (iso2)
   Chloramphenicol [extracellular space] + 0.136289 Outer membrane porin F [extracellular space] → Chloramphenicol [periplasm]
   Genes: ompF

2062. Chloramphenicol transport via diffusion (extracellular to periplasm) (iso2) (rev)
   Chloramphenicol [periplasm] + 0.136289 Outer membrane porin F [extracellular space] → Chloramphenicol [extracellular space]
   Genes: ompF

2063. Chloramphenicol transport via diffusion (extracellular to periplasm) (iso3)
   Chloramphenicol [extracellular space] + 0.587179 Outer membrane porin N [extracellular space] → Chloramphenicol [periplasm]
   Genes: ompN

2064. Chloramphenicol transport via diffusion (extracellular to periplasm) (iso3) (rev)
   Chloramphenicol [periplasm] + 0.587179 Outer membrane porin N [extracellular space] → Chloramphenicol [extracellular space]
   Genes: ompN

2065. Chloramphenicol transport via diffusion (extracellular to periplasm) (iso4)
   Chloramphenicol [extracellular space] + 0.134426 Outer membrane porin C [extracellular space] → Chloramphenicol [periplasm]
   Genes: ompC

2066. Chloramphenicol transport via diffusion (extracellular to periplasm) (iso4) (rev)
   Chloramphenicol [periplasm] + 0.134426 Outer membrane porin C [extracellular space] → Chloramphenicol [extracellular space]
   Genes: ompC

2067. L-alanyl-L-glutamate transport via diffusion (extracellular to periplasm) (iso1)
   L-alanine-L-glutamate [extracellular space] + 0.712857 Outer membrane porin PhoE [extracellular space] → L-alanine-L-glutamate [periplasm] + flux forward coupling for R_LALALGLUtex [cytosol]
   Genes: phoE

2068. L-alanyl-L-glutamate transport via diffusion (extracellular to periplasm) (rev) (iso1)
   L-alanine-L-glutamate [periplasm] + 0.712857 Outer membrane porin PhoE [extracellular space] → L-alanine-L-glutamate [extracellular space] + flux reverse coupling for R_LALALGLUtex [cytosol]
   Genes: phoE

2069. L-alanyl-L-glutamate transport via diffusion (extracellular to periplasm) (iso2)
   L-alanine-L-glutamate [extracellular space] + 0.183371 Outer membrane porin F [extracellular space] → L-alanine-L-glutamate [periplasm] + flux forward coupling for R_LALALGLUtex [cytosol]
   Genes: ompF

2070. L-alanyl-L-glutamate transport via diffusion (extracellular to periplasm) (rev) (iso2)
   L-alanine-L-glutamate [periplasm] + 0.183371 Outer membrane porin F [extracellular space] → L-alanine-L-glutamate [extracellular space] + flux reverse coupling for R_LALALGLUtex [cytosol]
   Genes: ompF

2071. L-alanyl-L-glutamate transport via diffusion (extracellular to periplasm) (iso3)
   L-alanine-L-glutamate [extracellular space] + 0.587179 Outer membrane porin N [extracellular space] → L-alanine-L-glutamate [periplasm] + flux forward coupling for R_LALALGLUtex [cytosol]
   Genes: ompN

2072. L-alanyl-L-glutamate transport via diffusion (extracellular to periplasm) (rev) (iso3)
   L-alanine-L-glutamate [periplasm] + 0.587179 Outer membrane porin N [extracellular space] → L-alanine-L-glutamate [extracellular space] + flux reverse coupling for R_LALALGLUtex [cytosol]
   Genes: ompN

2073. L-alanyl-L-glutamate transport via diffusion (extracellular to periplasm) (iso4)
   L-alanine-L-glutamate [extracellular space] + 0.188196 Outer membrane porin C [extracellular space] → L-alanine-L-glutamate [periplasm] + flux forward coupling for R_LALALGLUtex [cytosol]
   Genes: ompC

2074. L-alanyl-L-glutamate transport via diffusion (extracellular to periplasm) (rev) (iso4)
   L-alanine-L-glutamate [periplasm] + 0.188196 Outer membrane porin C [extracellular space] → L-alanine-L-glutamate [extracellular space] + flux reverse coupling for R_LALALGLUtex [cytosol]
   Genes: ompC

2075. Selenite transport via diffusion (extracellular to periplasm) (iso1)
   Selenite [extracellular space] + 0.712857 Outer membrane porin PhoE [extracellular space] → Selenite [periplasm]
   Genes: phoE

2076. Selenite transport via diffusion (extracellular to periplasm) (iso1) (rev)
   Selenite [periplasm] + 0.712857 Outer membrane porin PhoE [extracellular space] → Selenite [extracellular space]
   Genes: phoE

2077. Selenite transport via diffusion (extracellular to periplasm) (iso2)
   Selenite [extracellular space] + 0.183371 Outer membrane porin F [extracellular space] → Selenite [periplasm]
   Genes: ompF

2078. Selenite transport via diffusion (extracellular to periplasm) (iso2) (rev)
   Selenite [periplasm] + 0.183371 Outer membrane porin F [extracellular space] → Selenite [extracellular space]
   Genes: ompF

2079. Selenite transport via diffusion (extracellular to periplasm) (iso3)
   Selenite [extracellular space] + 0.587179 Outer membrane porin N [extracellular space] → Selenite [periplasm]
   Genes: ompN

2080. Selenite transport via diffusion (extracellular to periplasm) (iso3) (rev)
   Selenite [periplasm] + 0.587179 Outer membrane porin N [extracellular space] → Selenite [extracellular space]
   Genes: ompN

2081. Selenite transport via diffusion (extracellular to periplasm) (iso4)
   Selenite [extracellular space] + 0.188196 Outer membrane porin C [extracellular space] → Selenite [periplasm]
   Genes: ompC

2082. Selenite transport via diffusion (extracellular to periplasm) (iso4) (rev)
   Selenite [periplasm] + 0.188196 Outer membrane porin C [extracellular space] → Selenite [extracellular space]
   Genes: ompC

2083. D-tartrate transport via diffusion (extracellular to periplasm) (iso1)
   D-tartrate [extracellular space] + 0.712857 Outer membrane porin PhoE [extracellular space] → D-tartrate [periplasm] + flux forward coupling for R_TARTRDtex [cytosol]
   Genes: phoE

2084. D-tartrate transport via diffusion (extracellular to periplasm) (rev) (iso1)
   D-tartrate [periplasm] + 0.712857 Outer membrane porin PhoE [extracellular space] → D-tartrate [extracellular space] + flux reverse coupling for R_TARTRDtex [cytosol]
   Genes: phoE

2085. D-tartrate transport via diffusion (extracellular to periplasm) (iso2)
   D-tartrate [extracellular space] + 0.183371 Outer membrane porin F [extracellular space] → D-tartrate [periplasm] + flux forward coupling for R_TARTRDtex [cytosol]
   Genes: ompF

2086. D-tartrate transport via diffusion (extracellular to periplasm) (rev) (iso2)
   D-tartrate [periplasm] + 0.183371 Outer membrane porin F [extracellular space] → D-tartrate [extracellular space] + flux reverse coupling for R_TARTRDtex [cytosol]
   Genes: ompF

2087. D-tartrate transport via diffusion (extracellular to periplasm) (iso3)
   D-tartrate [extracellular space] + 0.587179 Outer membrane porin N [extracellular space] → D-tartrate [periplasm] + flux forward coupling for R_TARTRDtex [cytosol]
   Genes: ompN

2088. D-tartrate transport via diffusion (extracellular to periplasm) (rev) (iso3)
   D-tartrate [periplasm] + 0.587179 Outer membrane porin N [extracellular space] → D-tartrate [extracellular space] + flux reverse coupling for R_TARTRDtex [cytosol]
   Genes: ompN

2089. D-tartrate transport via diffusion (extracellular to periplasm) (iso4)
   D-tartrate [extracellular space] + 0.188196 Outer membrane porin C [extracellular space] → D-tartrate [periplasm] + flux forward coupling for R_TARTRDtex [cytosol]
   Genes: ompC

2090. D-tartrate transport via diffusion (extracellular to periplasm) (rev) (iso4)
   D-tartrate [periplasm] + 0.188196 Outer membrane porin C [extracellular space] → D-tartrate [extracellular space] + flux reverse coupling for R_TARTRDtex [cytosol]
   Genes: ompC

2091. Biotin transport via diffusion (extracellular to periplasm) (iso1)
   Biotin [extracellular space] + 0.712857 Outer membrane porin PhoE [extracellular space] → Biotin [periplasm] + flux forward coupling for R_BTNtex [cytosol]
   Genes: phoE

2092. Biotin transport via diffusion (extracellular to periplasm) (rev) (iso1)
   Biotin [periplasm] + 0.712857 Outer membrane porin PhoE [extracellular space] → Biotin [extracellular space] + flux reverse coupling for R_BTNtex [cytosol]
   Genes: phoE

2093. Biotin transport via diffusion (extracellular to periplasm) (iso2)
   Biotin [extracellular space] + 0.183371 Outer membrane porin F [extracellular space] → Biotin [periplasm] + flux forward coupling for R_BTNtex [cytosol]
   Genes: ompF

2094. Biotin transport via diffusion (extracellular to periplasm) (rev) (iso2)
   Biotin [periplasm] + 0.183371 Outer membrane porin F [extracellular space] → Biotin [extracellular space] + flux reverse coupling for R_BTNtex [cytosol]
   Genes: ompF

2095. Biotin transport via diffusion (extracellular to periplasm) (iso3)
   Biotin [extracellular space] + 0.587179 Outer membrane porin N [extracellular space] → Biotin [periplasm] + flux forward coupling for R_BTNtex [cytosol]
   Genes: ompN

2096. Biotin transport via diffusion (extracellular to periplasm) (rev) (iso3)
   Biotin [periplasm] + 0.587179 Outer membrane porin N [extracellular space] → Biotin [extracellular space] + flux reverse coupling for R_BTNtex [cytosol]
   Genes: ompN

2097. Biotin transport via diffusion (extracellular to periplasm) (iso4)
   Biotin [extracellular space] + 0.188196 Outer membrane porin C [extracellular space] → Biotin [periplasm] + flux forward coupling for R_BTNtex [cytosol]
   Genes: ompC

2098. Biotin transport via diffusion (extracellular to periplasm) (rev) (iso4)
   Biotin [periplasm] + 0.188196 Outer membrane porin C [extracellular space] → Biotin [extracellular space] + flux reverse coupling for R_BTNtex [cytosol]
   Genes: ompC

2099. Pyridoxal transport via diffusion (extracellular) (iso1)
   Pyridoxal [extracellular space] + 0.712857 Outer membrane porin PhoE [extracellular space] → Pyridoxal [periplasm] + flux forward coupling for R_PYDXtex [cytosol]
   Genes: phoE

2100. Pyridoxal transport via diffusion (extracellular) (rev) (iso1)
   Pyridoxal [periplasm] + 0.712857 Outer membrane porin PhoE [extracellular space] → Pyridoxal [extracellular space] + flux reverse coupling for R_PYDXtex [cytosol]
   Genes: phoE

2101. Pyridoxal transport via diffusion (extracellular) (iso2)
   Pyridoxal [extracellular space] + 0.136289 Outer membrane porin F [extracellular space] → Pyridoxal [periplasm] + flux forward coupling for R_PYDXtex [cytosol]
   Genes: ompF

2102. Pyridoxal transport via diffusion (extracellular) (rev) (iso2)
   Pyridoxal [periplasm] + 0.136289 Outer membrane porin F [extracellular space] → Pyridoxal [extracellular space] + flux reverse coupling for R_PYDXtex [cytosol]
   Genes: ompF

2103. Pyridoxal transport via diffusion (extracellular) (iso3)
   Pyridoxal [extracellular space] + 0.587179 Outer membrane porin N [extracellular space] → Pyridoxal [periplasm] + flux forward coupling for R_PYDXtex [cytosol]
   Genes: ompN

2104. Pyridoxal transport via diffusion (extracellular) (rev) (iso3)
   Pyridoxal [periplasm] + 0.587179 Outer membrane porin N [extracellular space] → Pyridoxal [extracellular space] + flux reverse coupling for R_PYDXtex [cytosol]
   Genes: ompN

2105. Pyridoxal transport via diffusion (extracellular) (iso4)
   Pyridoxal [extracellular space] + 0.134426 Outer membrane porin C [extracellular space] → Pyridoxal [periplasm] + flux forward coupling for R_PYDXtex [cytosol]
   Genes: ompC

2106. Pyridoxal transport via diffusion (extracellular) (rev) (iso4)
   Pyridoxal [periplasm] + 0.134426 Outer membrane porin C [extracellular space] → Pyridoxal [extracellular space] + flux reverse coupling for R_PYDXtex [cytosol]
   Genes: ompC

2107. Pyridoxine transport via diffusion (extracellular) (iso1)
   Pyridoxine [extracellular space] + 0.712857 Outer membrane porin PhoE [extracellular space] → Pyridoxine [periplasm] + flux forward coupling for R_PYDXNtex [cytosol]
   Genes: phoE

2108. Pyridoxine transport via diffusion (extracellular) (rev) (iso1)
   Pyridoxine [periplasm] + 0.712857 Outer membrane porin PhoE [extracellular space] → Pyridoxine [extracellular space] + flux reverse coupling for R_PYDXNtex [cytosol]
   Genes: phoE

2109. Pyridoxine transport via diffusion (extracellular) (iso2)
   Pyridoxine [extracellular space] + 0.136289 Outer membrane porin F [extracellular space] → Pyridoxine [periplasm] + flux forward coupling for R_PYDXNtex [cytosol]
   Genes: ompF

2110. Pyridoxine transport via diffusion (extracellular) (rev) (iso2)
   Pyridoxine [periplasm] + 0.136289 Outer membrane porin F [extracellular space] → Pyridoxine [extracellular space] + flux reverse coupling for R_PYDXNtex [cytosol]
   Genes: ompF

2111. Pyridoxine transport via diffusion (extracellular) (iso3)
   Pyridoxine [extracellular space] + 0.587179 Outer membrane porin N [extracellular space] → Pyridoxine [periplasm] + flux forward coupling for R_PYDXNtex [cytosol]
   Genes: ompN

2112. Pyridoxine transport via diffusion (extracellular) (rev) (iso3)
   Pyridoxine [periplasm] + 0.587179 Outer membrane porin N [extracellular space] → Pyridoxine [extracellular space] + flux reverse coupling for R_PYDXNtex [cytosol]
   Genes: ompN

2113. Pyridoxine transport via diffusion (extracellular) (iso4)
   Pyridoxine [extracellular space] + 0.134426 Outer membrane porin C [extracellular space] → Pyridoxine [periplasm] + flux forward coupling for R_PYDXNtex [cytosol]
   Genes: ompC

2114. Pyridoxine transport via diffusion (extracellular) (rev) (iso4)
   Pyridoxine [periplasm] + 0.134426 Outer membrane porin C [extracellular space] → Pyridoxine [extracellular space] + flux reverse coupling for R_PYDXNtex [cytosol]
   Genes: ompC

2115. D-xylonate transport via diffusion (extracellular) (iso1)
   D-Xylonate [extracellular space] + 0.183371 Outer membrane porin F [extracellular space] → D-Xylonate [periplasm] + flux forward coupling for R_DXYLONtex [cytosol]
   Genes: ompF

2116. D-xylonate transport via diffusion (extracellular) (rev) (iso1)
   D-Xylonate [periplasm] + 0.183371 Outer membrane porin F [extracellular space] → D-Xylonate [extracellular space] + flux reverse coupling for R_DXYLONtex [cytosol]
   Genes: ompF

2117. D-xylonate transport via diffusion (extracellular) (iso2)
   D-Xylonate [extracellular space] + 0.587179 Outer membrane porin N [extracellular space] → D-Xylonate [periplasm] + flux forward coupling for R_DXYLONtex [cytosol]
   Genes: ompN

2118. D-xylonate transport via diffusion (extracellular) (rev) (iso2)
   D-Xylonate [periplasm] + 0.587179 Outer membrane porin N [extracellular space] → D-Xylonate [extracellular space] + flux reverse coupling for R_DXYLONtex [cytosol]
   Genes: ompN

2119. D-xylonate transport via diffusion (extracellular) (iso3)
   D-Xylonate [extracellular space] + 0.188196 Outer membrane porin C [extracellular space] → D-Xylonate [periplasm] + flux forward coupling for R_DXYLONtex [cytosol]
   Genes: ompC

2120. D-xylonate transport via diffusion (extracellular) (rev) (iso3)
   D-Xylonate [periplasm] + 0.188196 Outer membrane porin C [extracellular space] → D-Xylonate [extracellular space] + flux reverse coupling for R_DXYLONtex [cytosol]
   Genes: ompC

2121. Pyridoxamine transport via diffusion (extracellular) (iso1)
   Pyridoxamine [extracellular space] + 0.712857 Outer membrane porin PhoE [extracellular space] → Pyridoxamine [periplasm] + flux forward coupling for R_PYDAMtex [cytosol]
   Genes: phoE

2122. Pyridoxamine transport via diffusion (extracellular) (rev) (iso1)
   Pyridoxamine [periplasm] + 0.712857 Outer membrane porin PhoE [extracellular space] → Pyridoxamine [extracellular space] + flux reverse coupling for R_PYDAMtex [cytosol]
   Genes: phoE

2123. Pyridoxamine transport via diffusion (extracellular) (iso2)
   Pyridoxamine [extracellular space] + 0.183371 Outer membrane porin F [extracellular space] → Pyridoxamine [periplasm] + flux forward coupling for R_PYDAMtex [cytosol]
   Genes: ompF

2124. Pyridoxamine transport via diffusion (extracellular) (rev) (iso2)
   Pyridoxamine [periplasm] + 0.183371 Outer membrane porin F [extracellular space] → Pyridoxamine [extracellular space] + flux reverse coupling for R_PYDAMtex [cytosol]
   Genes: ompF

2125. Pyridoxamine transport via diffusion (extracellular) (iso3)
   Pyridoxamine [extracellular space] + 0.587179 Outer membrane porin N [extracellular space] → Pyridoxamine [periplasm] + flux forward coupling for R_PYDAMtex [cytosol]
   Genes: ompN

2126. Pyridoxamine transport via diffusion (extracellular) (rev) (iso3)
   Pyridoxamine [periplasm] + 0.587179 Outer membrane porin N [extracellular space] → Pyridoxamine [extracellular space] + flux reverse coupling for R_PYDAMtex [cytosol]
   Genes: ompN

2127. Pyridoxamine transport via diffusion (extracellular) (iso4)
   Pyridoxamine [extracellular space] + 0.188196 Outer membrane porin C [extracellular space] → Pyridoxamine [periplasm] + flux forward coupling for R_PYDAMtex [cytosol]
   Genes: ompC

2128. Pyridoxamine transport via diffusion (extracellular) (rev) (iso4)
   Pyridoxamine [periplasm] + 0.188196 Outer membrane porin C [extracellular space] → Pyridoxamine [extracellular space] + flux reverse coupling for R_PYDAMtex [cytosol]
   Genes: ompC

2129. Pseudouridine transport via diffusion (extracellular to periplasm) (iso1)
   Pseudouridine [extracellular space] + 0.712857 Outer membrane porin PhoE [extracellular space] → Pseudouridine [periplasm] + flux forward coupling for R_PSURItex [cytosol]
   Genes: phoE

2130. Pseudouridine transport via diffusion (extracellular to periplasm) (rev) (iso1)
   Pseudouridine [periplasm] + 0.712857 Outer membrane porin PhoE [extracellular space] → Pseudouridine [extracellular space] + flux reverse coupling for R_PSURItex [cytosol]
   Genes: phoE

2131. Pseudouridine transport via diffusion (extracellular to periplasm) (iso2)
   Pseudouridine [extracellular space] + 0.136289 Outer membrane porin F [extracellular space] → Pseudouridine [periplasm] + flux forward coupling for R_PSURItex [cytosol]
   Genes: ompF

2132. Pseudouridine transport via diffusion (extracellular to periplasm) (rev) (iso2)
   Pseudouridine [periplasm] + 0.136289 Outer membrane porin F [extracellular space] → Pseudouridine [extracellular space] + flux reverse coupling for R_PSURItex [cytosol]
   Genes: ompF

2133. Pseudouridine transport via diffusion (extracellular to periplasm) (iso3)
   Pseudouridine [extracellular space] + 0.587179 Outer membrane porin N [extracellular space] → Pseudouridine [periplasm] + flux forward coupling for R_PSURItex [cytosol]
   Genes: ompN

2134. Pseudouridine transport via diffusion (extracellular to periplasm) (rev) (iso3)
   Pseudouridine [periplasm] + 0.587179 Outer membrane porin N [extracellular space] → Pseudouridine [extracellular space] + flux reverse coupling for R_PSURItex [cytosol]
   Genes: ompN

2135. Pseudouridine transport via diffusion (extracellular to periplasm) (iso4)
   Pseudouridine [extracellular space] + 0.134426 Outer membrane porin C [extracellular space] → Pseudouridine [periplasm] + flux forward coupling for R_PSURItex [cytosol]
   Genes: ompC

2136. Pseudouridine transport via diffusion (extracellular to periplasm) (rev) (iso4)
   Pseudouridine [periplasm] + 0.134426 Outer membrane porin C [extracellular space] → Pseudouridine [extracellular space] + flux reverse coupling for R_PSURItex [cytosol]
   Genes: ompC

2137. Chitobiose transport via diffusion (extracellular to periplasm) (iso1)
   N,N'-diacetylchitobiose [extracellular space] + 0.712857 Outer membrane porin PhoE [extracellular space] → N,N'-diacetylchitobiose [periplasm] + flux forward coupling for R_CHTBStex [cytosol]
   Genes: phoE

2138. Chitobiose transport via diffusion (extracellular to periplasm) (rev) (iso1)
   N,N'-diacetylchitobiose [periplasm] + 0.712857 Outer membrane porin PhoE [extracellular space] → N,N'-diacetylchitobiose [extracellular space] + flux reverse coupling for R_CHTBStex [cytosol]
   Genes: phoE

2139. Chitobiose transport via diffusion (extracellular to periplasm) (iso2)
   N,N'-diacetylchitobiose [extracellular space] + 2.25556 Chitoporin [extracellular space] → N,N'-diacetylchitobiose [periplasm] + flux forward coupling for R_CHTBStex [cytosol]
   Genes: chiP

2140. Chitobiose transport via diffusion (extracellular to periplasm) (rev) (iso2)
   N,N'-diacetylchitobiose [periplasm] + 2.25556 Chitoporin [extracellular space] → N,N'-diacetylchitobiose [extracellular space] + flux reverse coupling for R_CHTBStex [cytosol]
   Genes: chiP

2141. Chitobiose transport via diffusion (extracellular to periplasm) (iso3)
   N,N'-diacetylchitobiose [extracellular space] + 0.136289 Outer membrane porin F [extracellular space] → N,N'-diacetylchitobiose [periplasm] + flux forward coupling for R_CHTBStex [cytosol]
   Genes: ompF

2142. Chitobiose transport via diffusion (extracellular to periplasm) (rev) (iso3)
   N,N'-diacetylchitobiose [periplasm] + 0.136289 Outer membrane porin F [extracellular space] → N,N'-diacetylchitobiose [extracellular space] + flux reverse coupling for R_CHTBStex [cytosol]
   Genes: ompF

2143. Chitobiose transport via diffusion (extracellular to periplasm) (iso4)
   N,N'-diacetylchitobiose [extracellular space] + 0.587179 Outer membrane porin N [extracellular space] → N,N'-diacetylchitobiose [periplasm] + flux forward coupling for R_CHTBStex [cytosol]
   Genes: ompN

2144. Chitobiose transport via diffusion (extracellular to periplasm) (rev) (iso4)
   N,N'-diacetylchitobiose [periplasm] + 0.587179 Outer membrane porin N [extracellular space] → N,N'-diacetylchitobiose [extracellular space] + flux reverse coupling for R_CHTBStex [cytosol]
   Genes: ompN

2145. Chitobiose transport via diffusion (extracellular to periplasm) (iso5)
   N,N'-diacetylchitobiose [extracellular space] + 0.134426 Outer membrane porin C [extracellular space] → N,N'-diacetylchitobiose [periplasm] + flux forward coupling for R_CHTBStex [cytosol]
   Genes: ompC

2146. Chitobiose transport via diffusion (extracellular to periplasm) (rev) (iso5)
   N,N'-diacetylchitobiose [periplasm] + 0.134426 Outer membrane porin C [extracellular space] → N,N'-diacetylchitobiose [extracellular space] + flux reverse coupling for R_CHTBStex [cytosol]
   Genes: ompC

2147. D-carnitine transport via diffusion (extracellular to periplasm) (iso1)
   D-Carnitine [extracellular space] + 0.712857 Outer membrane porin PhoE [extracellular space] → D-Carnitine [periplasm] + flux forward coupling for R_CRNDtex [cytosol]
   Genes: phoE

2148. D-carnitine transport via diffusion (extracellular to periplasm) (rev) (iso1)
   D-Carnitine [periplasm] + 0.712857 Outer membrane porin PhoE [extracellular space] → D-Carnitine [extracellular space] + flux reverse coupling for R_CRNDtex [cytosol]
   Genes: phoE

2149. D-carnitine transport via diffusion (extracellular to periplasm) (iso2)
   D-Carnitine [extracellular space] + 0.136289 Outer membrane porin F [extracellular space] → D-Carnitine [periplasm] + flux forward coupling for R_CRNDtex [cytosol]
   Genes: ompF

2150. D-carnitine transport via diffusion (extracellular to periplasm) (rev) (iso2)
   D-Carnitine [periplasm] + 0.136289 Outer membrane porin F [extracellular space] → D-Carnitine [extracellular space] + flux reverse coupling for R_CRNDtex [cytosol]
   Genes: ompF

2151. D-carnitine transport via diffusion (extracellular to periplasm) (iso3)
   D-Carnitine [extracellular space] + 0.587179 Outer membrane porin N [extracellular space] → D-Carnitine [periplasm] + flux forward coupling for R_CRNDtex [cytosol]
   Genes: ompN

2152. D-carnitine transport via diffusion (extracellular to periplasm) (rev) (iso3)
   D-Carnitine [periplasm] + 0.587179 Outer membrane porin N [extracellular space] → D-Carnitine [extracellular space] + flux reverse coupling for R_CRNDtex [cytosol]
   Genes: ompN

2153. D-carnitine transport via diffusion (extracellular to periplasm) (iso4)
   D-Carnitine [extracellular space] + 0.134426 Outer membrane porin C [extracellular space] → D-Carnitine [periplasm] + flux forward coupling for R_CRNDtex [cytosol]
   Genes: ompC

2154. D-carnitine transport via diffusion (extracellular to periplasm) (rev) (iso4)
   D-Carnitine [periplasm] + 0.134426 Outer membrane porin C [extracellular space] → D-Carnitine [extracellular space] + flux reverse coupling for R_CRNDtex [cytosol]
   Genes: ompC

2155. Uric acid transport (iso1)
   Urate [extracellular space] + 0.712857 Outer membrane porin PhoE [extracellular space] → Urate [periplasm] + flux forward coupling for R_URATEtex [cytosol]
   Genes: phoE

2156. Uric acid transport (rev) (iso1)
   Urate [periplasm] + 0.712857 Outer membrane porin PhoE [extracellular space] → Urate [extracellular space] + flux reverse coupling for R_URATEtex [cytosol]
   Genes: phoE

2157. Uric acid transport (iso2)
   Urate [extracellular space] + 0.136289 Outer membrane porin F [extracellular space] → Urate [periplasm] + flux forward coupling for R_URATEtex [cytosol]
   Genes: ompF

2158. Uric acid transport (rev) (iso2)
   Urate [periplasm] + 0.136289 Outer membrane porin F [extracellular space] → Urate [extracellular space] + flux reverse coupling for R_URATEtex [cytosol]
   Genes: ompF

2159. Uric acid transport (iso3)
   Urate [extracellular space] + 0.587179 Outer membrane porin N [extracellular space] → Urate [periplasm] + flux forward coupling for R_URATEtex [cytosol]
   Genes: ompN

2160. Uric acid transport (rev) (iso3)
   Urate [periplasm] + 0.587179 Outer membrane porin N [extracellular space] → Urate [extracellular space] + flux reverse coupling for R_URATEtex [cytosol]
   Genes: ompN

2161. Uric acid transport (iso4)
   Urate [extracellular space] + 0.134426 Outer membrane porin C [extracellular space] → Urate [periplasm] + flux forward coupling for R_URATEtex [cytosol]
   Genes: ompC

2162. Uric acid transport (rev) (iso4)
   Urate [periplasm] + 0.134426 Outer membrane porin C [extracellular space] → Urate [extracellular space] + flux reverse coupling for R_URATEtex [cytosol]
   Genes: ompC

2163. Fluoride transport via diffusion (iso1)
   Fluoride [periplasm] + 0.712857 Outer membrane porin PhoE [extracellular space] → Fluoride [extracellular space]
   Genes: phoE

2164. Fluoride transport via diffusion (iso1) (rev)
   Fluoride [extracellular space] + 0.712857 Outer membrane porin PhoE [extracellular space] → Fluoride [periplasm]
   Genes: phoE

2165. Fluoride transport via diffusion (iso2)
   Fluoride [periplasm] + 0.183371 Outer membrane porin F [extracellular space] → Fluoride [extracellular space]
   Genes: ompF

2166. Fluoride transport via diffusion (iso2) (rev)
   Fluoride [extracellular space] + 0.183371 Outer membrane porin F [extracellular space] → Fluoride [periplasm]
   Genes: ompF

2167. Fluoride transport via diffusion (iso3)
   Fluoride [periplasm] + 0.587179 Outer membrane porin N [extracellular space] → Fluoride [extracellular space]
   Genes: ompN

2168. Fluoride transport via diffusion (iso3) (rev)
   Fluoride [extracellular space] + 0.587179 Outer membrane porin N [extracellular space] → Fluoride [periplasm]
   Genes: ompN

2169. Fluoride transport via diffusion (iso4)
   Fluoride [periplasm] + 0.188196 Outer membrane porin C [extracellular space] → Fluoride [extracellular space]
   Genes: ompC

2170. Fluoride transport via diffusion (iso4) (rev)
   Fluoride [extracellular space] + 0.188196 Outer membrane porin C [extracellular space] → Fluoride [periplasm]
   Genes: ompC

2171. L cystine transport via diffusion extracellular to periplasm  (iso1)
   L Cystine [extracellular space] + 0.712857 Outer membrane porin PhoE [extracellular space] → L Cystine [periplasm] + flux forward coupling for R_CYSItex [cytosol]
   Genes: phoE

2172. L cystine transport via diffusion extracellular to periplasm  (rev) (iso1)
   L Cystine [periplasm] + 0.712857 Outer membrane porin PhoE [extracellular space] → L Cystine [extracellular space] + flux reverse coupling for R_CYSItex [cytosol]
   Genes: phoE

2173. L cystine transport via diffusion extracellular to periplasm  (iso2)
   L Cystine [extracellular space] + 0.136289 Outer membrane porin F [extracellular space] → L Cystine [periplasm] + flux forward coupling for R_CYSItex [cytosol]
   Genes: ompF

2174. L cystine transport via diffusion extracellular to periplasm  (rev) (iso2)
   L Cystine [periplasm] + 0.136289 Outer membrane porin F [extracellular space] → L Cystine [extracellular space] + flux reverse coupling for R_CYSItex [cytosol]
   Genes: ompF

2175. L cystine transport via diffusion extracellular to periplasm  (iso3)
   L Cystine [extracellular space] + 0.587179 Outer membrane porin N [extracellular space] → L Cystine [periplasm] + flux forward coupling for R_CYSItex [cytosol]
   Genes: ompN

2176. L cystine transport via diffusion extracellular to periplasm  (rev) (iso3)
   L Cystine [periplasm] + 0.587179 Outer membrane porin N [extracellular space] → L Cystine [extracellular space] + flux reverse coupling for R_CYSItex [cytosol]
   Genes: ompN

2177. L cystine transport via diffusion extracellular to periplasm  (iso4)
   L Cystine [extracellular space] + 0.134426 Outer membrane porin C [extracellular space] → L Cystine [periplasm] + flux forward coupling for R_CYSItex [cytosol]
   Genes: ompC

2178. L cystine transport via diffusion extracellular to periplasm  (rev) (iso4)
   L Cystine [periplasm] + 0.134426 Outer membrane porin C [extracellular space] → L Cystine [extracellular space] + flux reverse coupling for R_CYSItex [cytosol]
   Genes: ompC

2179. Fusidic acid transport via diffusion (extracellular to periplasm) (iso1)
   Fusidic acid [extracellular space] + 0.712857 Outer membrane porin PhoE [extracellular space] → Fusidic acid [periplasm]
   Genes: phoE

2180. Fusidic acid transport via diffusion (extracellular to periplasm) (iso1) (rev)
   Fusidic acid [periplasm] + 0.712857 Outer membrane porin PhoE [extracellular space] → Fusidic acid [extracellular space]
   Genes: phoE

2181. Fusidic acid transport via diffusion (extracellular to periplasm) (iso2)
   Fusidic acid [extracellular space] + 0.136289 Outer membrane porin F [extracellular space] → Fusidic acid [periplasm]
   Genes: ompF

2182. Fusidic acid transport via diffusion (extracellular to periplasm) (iso2) (rev)
   Fusidic acid [periplasm] + 0.136289 Outer membrane porin F [extracellular space] → Fusidic acid [extracellular space]
   Genes: ompF

2183. Fusidic acid transport via diffusion (extracellular to periplasm) (iso3)
   Fusidic acid [extracellular space] + 0.587179 Outer membrane porin N [extracellular space] → Fusidic acid [periplasm]
   Genes: ompN

2184. Fusidic acid transport via diffusion (extracellular to periplasm) (iso3) (rev)
   Fusidic acid [periplasm] + 0.587179 Outer membrane porin N [extracellular space] → Fusidic acid [extracellular space]
   Genes: ompN

2185. Fusidic acid transport via diffusion (extracellular to periplasm) (iso4)
   Fusidic acid [extracellular space] + 0.134426 Outer membrane porin C [extracellular space] → Fusidic acid [periplasm]
   Genes: ompC

2186. Fusidic acid transport via diffusion (extracellular to periplasm) (iso4) (rev)
   Fusidic acid [periplasm] + 0.134426 Outer membrane porin C [extracellular space] → Fusidic acid [extracellular space]
   Genes: ompC

2187. Quinate transport via diffusion (extracellular to periplasm) (iso1)
   Quinate [extracellular space] + 0.712857 Outer membrane porin PhoE [extracellular space] → Quinate [periplasm] + flux forward coupling for R_QUIN2tex [cytosol]
   Genes: phoE

2188. Quinate transport via diffusion (extracellular to periplasm) (rev) (iso1)
   Quinate [periplasm] + 0.712857 Outer membrane porin PhoE [extracellular space] → Quinate [extracellular space] + flux reverse coupling for R_QUIN2tex [cytosol]
   Genes: phoE

2189. Quinate transport via diffusion (extracellular to periplasm) (iso2)
   Quinate [extracellular space] + 0.136289 Outer membrane porin F [extracellular space] → Quinate [periplasm] + flux forward coupling for R_QUIN2tex [cytosol]
   Genes: ompF

2190. Quinate transport via diffusion (extracellular to periplasm) (rev) (iso2)
   Quinate [periplasm] + 0.136289 Outer membrane porin F [extracellular space] → Quinate [extracellular space] + flux reverse coupling for R_QUIN2tex [cytosol]
   Genes: ompF

2191. Quinate transport via diffusion (extracellular to periplasm) (iso3)
   Quinate [extracellular space] + 0.587179 Outer membrane porin N [extracellular space] → Quinate [periplasm] + flux forward coupling for R_QUIN2tex [cytosol]
   Genes: ompN

2192. Quinate transport via diffusion (extracellular to periplasm) (rev) (iso3)
   Quinate [periplasm] + 0.587179 Outer membrane porin N [extracellular space] → Quinate [extracellular space] + flux reverse coupling for R_QUIN2tex [cytosol]
   Genes: ompN

2193. Quinate transport via diffusion (extracellular to periplasm) (iso4)
   Quinate [extracellular space] + 0.134426 Outer membrane porin C [extracellular space] → Quinate [periplasm] + flux forward coupling for R_QUIN2tex [cytosol]
   Genes: ompC

2194. Quinate transport via diffusion (extracellular to periplasm) (rev) (iso4)
   Quinate [periplasm] + 0.134426 Outer membrane porin C [extracellular space] → Quinate [extracellular space] + flux reverse coupling for R_QUIN2tex [cytosol]
   Genes: ompC

Subsystem: Transport, Outer Membrane Porin